One subsystem of Corynebacterium_ureicelerivorans (opencobra/cobratoolbox), a genome-scale metabolic model of Corynebacterium ureicelerivorans: 3 reactions and 2 genes.

reaction | equation | compartment | EC | gene rule | PMID
acetyl-CoA C-acyltransferase (butanoyl-CoA) (r) | Acetyl-CoA + Butanoyl-CoA <-> 3-Oxohexanoyl-CoA + Coenzyme A | cytosol | 2.3.1.16, 2.3.1.9 | g.244935.CDS.887 | -
Acetyl Coenzyme A Acp Transacylase | acyl carrier protein + Acetyl-CoA <-> Acetyl-ACP + Coenzyme A | cytosol | 2.3.1.-, 2.3.1.179, 2.3.1.180 | - | -
Malonyl Coenzyme A-Acp Transacylase | acyl carrier protein + Malonyl-CoA <-> Coenzyme A + Malonyl-[acyl-carrier protein] | cytosol | 2.3.1.-, 2.3.1.0, 2.3.1.39 | g.244935.CDS.1482 | -

Genes: g.244935.CDS.887, g.244935.CDS.1482

Subsystem: Fatty acid oxidation